Novobiocin biosynthesis in Streptococcus suis A7
Subsystem of Path2Models BMID000000142569, a genome-scale metabolic model of Streptococcus suis A7. It holds 2 reactions and 2 genes.
The model assigns no subsystems; reactions are grouped by the KEGG pathway of their KEGG reaction, so a group may be only a fragment of its pathway. Arrows are two-way because the pipeline did not curate directions.

1. L-tyrosine:2-oxoglutarate aminotransferase (MNXR32524_i), EC 2.6.1.1, 2.6.1.5, 2.6.1.57, 2.6.1.9
   2-oxoglutarate + L-tyrosine zwitterion <-> 3-(4-hydroxyphenyl)pyruvate + L-glutamate  (intracellular)
   Genes: SSUA7_0761

2. Prephenate:NAD+ oxidoreductase(decarboxylating) (MNXR4402_i), EC 1.3.1.12, 1.3.1.43, 1.3.1.52
   prephenate + NAD(+) <-> NADH(2-) + CO(2) + 3-(4-hydroxyphenyl)pyruvate  (intracellular)
   Genes: SSUA7_1111

Genes: SSUA7_0761, SSUA7_1111